A KEGG organism pathway
Organism: Serratia sp. AS13 (Prokaryotes > Bacteria > Enterobacteria > Serratia)
The steps and any description are KEGG's general ones. This genome's genes are matched to them by orthology.

[Reactions]
* Trinitrotoluene => 4-Hydroxylamino-2,6-dinitrotoluene. Trinitrotoluene + 2 NADPH + 2 H+ <=> 4-Hydroxylamino-2,6-dinitrotoluene + 2 NADP+ + H2O (R08014, EC 1.-.-.-). Catalysed by N-ethylmaleimide reductase: SerAS13_2144, SerAS13_3190.
* Trinitrotoluene => 4-Hydroxylamino-2,6-dinitrotoluene. Trinitrotoluene + 2 NADH + 2 H+ <=> 4-Hydroxylamino-2,6-dinitrotoluene + 2 NAD+ + H2O (R08017, EC 1.-.-.-). Catalysed by N-ethylmaleimide reductase: SerAS13_2144, SerAS13_3190.
* Trinitrotoluene => 2-Hydroxylamino-4,6-dinitrotoluene. Trinitrotoluene + 2 NADH + 2 H+ <=> 2-Hydroxylamino-4,6-dinitrotoluene + 2 NAD+ + H2O (R08042, EC 1.-.-.-). Catalysed by N-ethylmaleimide reductase: SerAS13_2144, SerAS13_3190.

This pathway is Nitrotoluene degradation - Serratia sp. AS13.
KEGG pathway sra00633
Class: Metabolism > Xenobiotics biodegradation and metabolism
